Pathway: Metabolic pathways - Oryctolagus cuniculus (rabbit) (part 12 of 14)
KEGG pathway ocu01100
Organism: Oryctolagus cuniculus (rabbit) (Eukaryotes > Animals > Mammals > Lagomorpha)
Derived from the reference map by orthology, which does not show that the pathway is active here.

## Further reactions
- IV2Fuc-nLc4Cer <=> III3,IV2Fuc-nLc4Cer. GDP-L-fucose + IV2Fuc-nLc4Cer <=> GDP + III3,IV2Fuc-nLc4Cer (R06095, EC 2.4.1.152, 2.4.1.-). Catalysed by 4-galactosyl-N-acetylglucosaminide 3-alpha-L-fucosyltransferase: FUT9 (103349852), FUT9 (127482586); galactoside alpha-1,3-fucosyltransferase 4: FUT4 (100349466).
- Paragloboside <=> III3Fuc-nLc4Cer. GDP-L-fucose + Paragloboside <=> GDP + III3Fuc-nLc4Cer (R06025, EC 2.4.1.152, 2.4.1.-). Catalysed by 4-galactosyl-N-acetylglucosaminide 3-alpha-L-fucosyltransferase: FUT9; galactoside alpha-1,3-fucosyltransferase 4: FUT4.
- Paragloboside <=> IV4Gala-nLc4-Cer. UDP-D-galactose + Paragloboside <=> UDP + IV4Gala-nLc4-Cer (R11375, EC 2.4.1.228). Catalysed by lactosylceramide 4-alpha-galactosyltransferase: A4GALT.
- Paragloboside <=> PX2. UDP-N-acetyl-D-galactosamine + Paragloboside <=> UDP + PX2 (R11378, EC 2.4.1.79). Catalysed by galactosylgalactosylglucosylceramide beta-D-acetylgalactosaminyltransferase: B3GALNT1.
- Dolichyl diphosphate <=> Dolichyl phosphate. Dolichyl diphosphate + H2O <=> Dolichyl phosphate + Orthophosphate (R01004, EC 3.6.1.43). Catalysed by dolichyldiphosphatase: DOLPP1 (100344887).
- Peptide <=> L-Proline. Peptide + H2O <=> L-Proline + Peptide (R00135, EC 3.4.11.5). Catalysed by cytosol aminopeptidase: LAP3.
- Pyridoxal <=> Pyridoxal phosphate. Pyridoxal phosphate + H2O <=> Pyridoxal + Orthophosphate (R00173, EC 3.1.3.74). Catalysed by pyridoxal phosphatase: PDXP.
- P1,P3-Bis(5'-adenosyl) triphosphate <=> ADP. P1,P3-Bis(5'-adenosyl) triphosphate + H2O <=> ADP + AMP (R00187, EC 3.6.1.29). Catalysed by bis(5'-adenosyl)-triphosphatase: FHIT (100356299); ectonucleotide pyrophosphatase/phosphodiesterase family member 4: ENPP4 (100339399).
- 4-Hydroxy-2-oxoglutarate <=> Glyoxylate. 4-Hydroxy-2-oxoglutarate <=> Pyruvate + Glyoxylate (R00470, EC 4.1.3.16). Catalysed by 4-hydroxy-2-oxoglutarate aldolase: HOGA1.
- L-Asparagine <=> L-Aspartate. L-Asparagine + H2O <=> L-Aspartate + Ammonia (R00485, EC 3.5.1.1). Catalysed by L-asparaginase / beta-aspartyl-peptidase: ASRGL1 (100340867).
- L-Asparagine <=> L-Aspartate. ATP + L-Aspartate + L-Glutamine + H2O <=> AMP + Diphosphate + L-Asparagine + L-Glutamate (R00578, EC 6.3.5.4). Catalysed by asparagine synthase (glutamine-hydrolysing): ASNS (100350331).
- ITP <=> IDP. ITP + H2O <=> IDP + Orthophosphate (R00719, EC 3.6.1.5). Catalysed by apyrase: ENTPD3, ENTPD8, ENTPD1.
- IDP <=> IMP. IDP + H2O <=> IMP + Orthophosphate (R00961, EC 3.6.1.5, 3.6.1.6, 3.6.1.64). Catalysed by apyrase: ENTPD3, ENTPD8, ENTPD1; ectonucleoside triphosphate diphosphohydrolase 5/6: ENTPD5, ENTPD6; soluble calcium-activated nucleotidase 1: CANT1; ectonucleoside triphosphate diphosphohydrolase 4: ENTPD4; U8 snoRNA-decapping enzyme: NUDT16 (100338666), 100338916.
- ITP <=> IMP. ITP + H2O <=> IMP + Diphosphate (R00720, EC 3.6.1.66). Catalysed by XTP/dITP diphosphohydrolase: ITPA.
- ITP <=> IDP. ATP + IDP <=> ADP + ITP (R00722, EC 2.7.4.6). Catalysed by nucleoside-diphosphate kinase: NME4, NME7, NME6, 100356016, NME1, NME2, NME3; adenylate/nucleoside-diphosphate kinase: AK9.
- Ethanol <=> Acetaldehyde. Ethanol + NADP+ <=> Acetaldehyde + NADPH + H+ (R00746, EC 1.1.1.2). Catalysed by alcohol dehydrogenase (NADP+): 100343223, 100346892.
- Ethanol <=> Acetaldehyde. Ethanol + NAD+ <=> Acetaldehyde + NADH + H+ (R00754, EC 1.1.1.1). Catalysed by S-(hydroxymethyl)glutathione dehydrogenase / alcohol dehydrogenase: ADH5; alcohol dehydrogenase 1/7: ADH1A; alcohol dehydrogenase 6: 100343992; alcohol dehydrogenase 4: ADH2-1, ADH2-2.
- D-Sorbitol <=> D-Fructose. D-Sorbitol + NAD+ <=> D-Fructose + NADH + H+ (R00875, EC 1.1.1.14). Catalysed by L-iditol 2-dehydrogenase: SORD.
- beta-Alanyl-L-arginine <=> beta-Alanine. ATP + L-Arginine + beta-Alanine <=> ADP + Orthophosphate + beta-Alanyl-L-arginine (R00912, EC 6.3.2.11). Catalysed by carnosine synthase: CARNS1.
- P1,P4-Bis(5'-uridyl) tetraphosphate <=> UTP. P1,P4-Bis(5'-uridyl) tetraphosphate + H2O <=> UTP + UMP (R00969, EC 3.6.1.17). Catalysed by bis(5'-nucleosidyl)-tetraphosphatase: NUDT2.
- Dolichyl phosphate D-mannose <=> GDP-mannose + Dolichyl phosphate. GDP-mannose + Dolichyl phosphate <=> GDP + Dolichyl phosphate D-mannose (R01009, EC 2.4.1.83). Catalysed by dolichol-phosphate mannosyltransferase: DPM1 (100354328); dolichol phosphate-mannose biosynthesis regulatory protein: DPM2; dolichol-phosphate mannosyltransferase subunit 3: DPM3 (100344667).
- D-Ribose <=> D-Ribose 5-phosphate. ATP + D-Ribose <=> ADP + D-Ribose 5-phosphate (R01051, EC 2.7.1.15). Catalysed by ribokinase: RBKS (100347724).
- ADP-ribose <=> D-Ribose 5-phosphate. ADP-ribose + H2O <=> AMP + D-Ribose 5-phosphate (R01054, EC 3.6.1.13, 3.6.1.53). Catalysed by manganese-dependent ADP-ribose/CDP-alcohol diphosphatase: ADPRM (100350105); ADP-ribose diphosphatase / 8-oxo-dGDP phosphatase / ADP-D-ribose pyrophosphorylase: NUDT5 (100341885), 127483571; ADP-ribose diphosphatase: NUDT9 (100347918).
- Histamine <=> L-Histidine. L-Histidine <=> Histamine + CO2 (R01167, EC 4.1.1.22). Catalysed by histidine decarboxylase: HDC (100352602).
- P1,P4-Bis(5'-guanosyl) tetraphosphate <=> GTP. P1,P4-Bis(5'-guanosyl) tetraphosphate + H2O <=> GTP + GMP (R01232, EC 3.6.1.17). Catalysed by bis(5'-nucleosidyl)-tetraphosphatase: NUDT2.
- 2-Oxosuccinamate <=> Oxaloacetate. 2-Oxosuccinamate + H2O <=> Oxaloacetate + Ammonia (R00348, EC 3.5.1.3). Catalysed by omega-amidase: NIT2.
- Acyl-[acyl-carrier protein] <=> trans-2,3-Dehydroacyl-[acyl-carrier protein]. Acyl-[acyl-carrier protein] + NADP+ <=> trans-2,3-Dehydroacyl-[acyl-carrier protein] + NADPH + H+ (R01404, EC 1.3.1.-). Catalysed by mitochondrial enoyl-[acyl-carrier protein] reductase / trans-2-enoyl-CoA reductase: MECR.
- D-Xylose <=> D-Xylonolactone. D-Xylose + NADP+ <=> D-Xylonolactone + NADPH + H+ (R01430, EC 1.1.1.179). Catalysed by dihydrodiol dehydrogenase / D-xylose 1-dehydrogenase (NADP): DHDH (100008610).
- D-Xylose <=> Xylitol. Xylitol + NADP+ <=> D-Xylose + NADPH + H+ (R01431, EC 1.1.1.21). Catalysed by aldehyde reductase: AKR1B1, AKR1B10.
- Cob(I)alamin <=> Cobamide coenzyme. ATP + Cob(I)alamin <=> Triphosphate + Cobamide coenzyme (R01492, EC 2.5.1.17). Catalysed by cob(I)alamin adenosyltransferase: MMAB.
- Deoxycytidine <=> dCMP. dCMP + H2O <=> Deoxycytidine + Orthophosphate (R01664, EC 3.1.3.5, 3.1.3.89). Catalysed by 5'-nucleotidase: NT5C1A, NT5M, NT5C, NT5C2, NT5DC4, 100355797, 100356535; 5'-deoxynucleotidase: HDDC2; 5'-nucleotidase: NT5E.
- Deoxycytidine <=> dCMP. ATP + Deoxycytidine <=> ADP + dCMP (R01666, EC 2.7.1.74). Catalysed by deoxycitidine/deoxyadenosine/deoxyguanosine kinase: DCK.
- Butanoic acid <=> Butanoyl-CoA. ATP + Butanoic acid + CoA <=> AMP + Diphosphate + Butanoyl-CoA (R01176, EC 6.2.1.2). Catalysed by medium-chain acyl-CoA synthetase: ACSM2B (100342192), ACSM3 (100345414), ACSM4 (100350992), ACSM5 (100352493), 100354024; medium-chain acyl-CoA ligase / lipoate-activating enzyme: ACSM1 (100352247).
- Pyridoxal <=> 4-Pyridoxate. Pyridoxal + Oxygen + H2O <=> 4-Pyridoxate + Hydrogen peroxide (R01709, EC 1.2.3.1). Catalysed by aldehyde oxidase: AOX1, AOX2, AOX3, AOX4, 127485684, 127491577.
- Pyridoxal <=> Pyridoxamine. Pyridoxamine + H2O + Oxygen <=> Pyridoxal + Ammonia + Hydrogen peroxide (R01710, EC 1.4.3.5). Catalysed by pyridoxamine 5'-phosphate oxidase: PNPO.
- Pyridoxal <=> Pyridoxine. Pyridoxine + Oxygen <=> Pyridoxal + Hydrogen peroxide (R01711, EC 1.4.3.5). Catalysed by pyridoxamine 5'-phosphate oxidase: PNPO.
- (R)-S-Lactoylglutathione <=> (R)-Lactate. (R)-S-Lactoylglutathione + H2O <=> Glutathione + (R)-Lactate (R01736, EC 3.1.2.6). Catalysed by hydroxyacylglutathione hydrolase: HAGH (103346762).
- D-Sorbitol <=> alpha-D-Glucose. D-Sorbitol + NADP+ <=> alpha-D-Glucose + NADPH + H+ (R01787, EC 1.1.1.21). Catalysed by aldehyde reductase: AKR1B1, AKR1B10.
- Sedoheptulose <=> Sedoheptulose 7-phosphate. ATP + Sedoheptulose <=> ADP + Sedoheptulose 7-phosphate (R01844, EC 2.7.1.14). Catalysed by sedoheptulokinase: SHPK (100352607).
- D-Glucosamine <=> D-Glucosamine 6-phosphate. ATP + D-Glucosamine <=> ADP + D-Glucosamine 6-phosphate (R01961, EC 2.7.1.1). Catalysed by hexokinase: HK2, HK1, HK3, HKDC1, 103351328, 127488764.
- Histamine <=> Imidazole-4-acetaldehyde. Histamine + Oxygen + H2O <=> Imidazole-4-acetaldehyde + Ammonia + Hydrogen peroxide (R02150, EC 1.4.3.22). Catalysed by diamine oxidase: AOC1.
- Imidazole-4-acetaldehyde <=> Imidazole-4-acetate. Imidazole-4-acetaldehyde + NAD+ + H2O <=> Imidazole-4-acetate + NADH + H+ (R04065, EC 1.2.1.3). Catalysed by aldehyde dehydrogenase (NAD+): ALDH2, ALDH3A2, ALDH16A1, ALDH1B1, 127486773; aldehyde dehydrogenase family 9 member A1: ALDH9A1; aldehyde dehydrogenase family 7 member A1: ALDH7A1.
- Histamine <=> N-Methylhistamine. S-Adenosyl-L-methionine + Histamine <=> S-Adenosyl-L-homocysteine + N-Methylhistamine (R02155, EC 2.1.1.8). Catalysed by histamine N-methyltransferase: HNMT (100347399).
- N-Methylhistamine <=> Methylimidazole acetaldehyde. N-Methylhistamine + H2O + Oxygen <=> Methylimidazole acetaldehyde + Ammonia + Hydrogen peroxide (R04674, EC 1.4.3.22, 1.4.3.4). Catalysed by monoamine oxidase: MAOA, MAOB; diamine oxidase: AOC1.
- Methylimidazole acetaldehyde <=> Methylimidazoleacetic acid. Methylimidazole acetaldehyde + NAD+ + H2O <=> Methylimidazoleacetic acid + NADH + H+ (R04996, EC 1.2.1.5). Catalysed by aldehyde dehydrogenase (NAD(P)+): ALDH3B1, 127486711.
- 5alpha-Pregnane-3,20-dione <=> Progesterone. 5alpha-Pregnane-3,20-dione + NADP+ <=> Progesterone + NADPH + H+ (R02208, EC 1.3.1.22). Catalysed by 3-oxo-5-alpha-steroid 4-dehydrogenase 1: SRD5A1; 3-oxo-5-alpha-steroid 4-dehydrogenase 2: SRD5A2; 3-oxo-5-alpha-steroid 4-dehydrogenase 3 / polyprenol reductase: SRD5A3.
- Prostaglandin H2 <=> Prostaglandin G2. Prostaglandin H2 + Acceptor + H2O <=> Prostaglandin G2 + Reduced acceptor (R00073, EC 1.14.99.1). Catalysed by prostaglandin-endoperoxide synthase 1: PTGS1 (100009407); prostaglandin-endoperoxide synthase 2: PTGS2 (100009248).
- Prostaglandin G2 <=> Arachidonate. Arachidonate + 2 Oxygen <=> Prostaglandin G2 (R01590, EC 1.14.99.1). Catalysed by prostaglandin-endoperoxide synthase 1: PTGS1; prostaglandin-endoperoxide synthase 2: PTGS2.
- Arachidonate <=> Phosphatidylcholine. Phosphatidylcholine + H2O <=> 1-Acyl-sn-glycero-3-phosphocholine + Arachidonate (R01317, EC 3.1.1.4). Catalysed by secretory phospholipase A2: PLA2G3, PLA2G12B, PLA2G10, 100341937, PLA2G2C, PLA2G2F, PLA2G2D, PLA2G5, 100343913, 100344166, 100344421, PLA2G1B, 100351425, PLA2G2E, PLA2G12A; phospholipase B1, membrane-associated: PLB1; cytosolic phospholipase A2: PLA2G4A, PLA2G4F, PLA2G4D, PLA2G4E, PLA2G4C, PLA2G4B; calcium-independent phospholipase A2: PLA2G6, 127490931; HRAS-like suppressor 3: PLAAT3, HRASLS2.
- Arachidonate <=> 12(S)-HPETE. Arachidonate + Oxygen <=> 12(S)-HPETE (R01596, EC 1.13.11.31). Catalysed by arachidonate 12-lipoxygenase: ALOX12 (100340525).
- 12(S)-HPETE <=> Hepoxilin A3 (R07039, EC 5.4.4.7). Catalysed by hydroperoxy icosatetraenoate dehydratase/isomerase: ALOXE3 (100342323).
- 12(S)-HPETE <=> Hepoxilin B3 (R07040, EC 5.4.4.7). Catalysed by hydroperoxy icosatetraenoate dehydratase/isomerase: ALOXE3.
- Arachidonate <=> 12(R)-HPETE. Arachidonate + Oxygen <=> 12(R)-HPETE (R07038, EC 1.13.11.-). Catalysed by arachidonate 12-lipoxygenase (R-type): ALOX12B (100342574).
- Arachidonate <=> 14,15-EET. Arachidonate + Oxygen + NADPH + H+ <=> 14,15-EET + NADP+ + H2O (R07048, EC 1.14.14.1). Catalysed by cytochrome P450 family 2 subfamily B: CYP2B4, CYP2B5, 100328948, 100353574, 127486082, 127486083; cytochrome P450 family 2 subfamily C: CYP2C5, CYP2C2, CYP2C, CYP2C30, CYP2C14, CYP2C16, 100345193, 100346305, CYP2C1, CYP2C4, 100352031, 100353203, 100353460, 103351405; cytochrome P450 family 2 subfamily J: CYP2J2 (100301544).
- 14,15-EET <=> 14,15-DHET. 14,15-EET + H2O <=> 14,15-DHET (R07108, EC 3.3.2.10). Catalysed by soluble epoxide hydrolase / lipid-phosphate phosphatase: EPHX2.
- Arachidonate <=> 11,12-EET. Arachidonate + Oxygen + NADPH + H+ <=> 11,12-EET + NADP+ + H2O (R07050, EC 1.14.14.1). Catalysed by cytochrome P450 family 2 subfamily B: CYP2B4, CYP2B5, 100328948, 100353574, 127486082, 127486083; cytochrome P450 family 2 subfamily C: CYP2C5, CYP2C2, CYP2C, CYP2C30, CYP2C14, CYP2C16, 100345193, 100346305, CYP2C1, CYP2C4, 100352031, 100353203, 100353460, 103351405; cytochrome P450 family 2 subfamily J: CYP2J2; long-chain fatty acid omega-monooxygenase: CYP4A5 (100328576), 100328612, CYP4A7 (100328944), CYP4A6 (100328946), 100341018, 103350283.
- 11,12-EET <=> 11,12-DHET. 11,12-EET + H2O <=> 11,12-DHET (R07109, EC 3.3.2.10). Catalysed by soluble epoxide hydrolase / lipid-phosphate phosphatase: EPHX2.
- Arachidonate <=> 8,9-EET. Arachidonate + Oxygen + NADPH + H+ <=> 8,9-EET + NADP+ + H2O (R07051, EC 1.14.14.1). Catalysed by cytochrome P450 family 2 subfamily B: CYP2B4, CYP2B5, 100328948, 100353574, 127486082, 127486083; cytochrome P450 family 2 subfamily C: CYP2C5, CYP2C2, CYP2C, CYP2C30, CYP2C14, CYP2C16, 100345193, 100346305, CYP2C1, CYP2C4, 100352031, 100353203, 100353460, 103351405; cytochrome P450 family 2 subfamily J: CYP2J2.
- 8,9-EET <=> 8,9-DHET. 8,9-EET + H2O <=> 8,9-DHET (R07110, EC 3.3.2.10). Catalysed by soluble epoxide hydrolase / lipid-phosphate phosphatase: EPHX2.
- Arachidonate <=> 5,6-EET. Arachidonate + Oxygen + NADPH + H+ <=> 5,6-EET + NADP+ + H2O (R07052, EC 1.14.14.1). Catalysed by cytochrome P450 family 2 subfamily B: CYP2B4, CYP2B5, 100328948, 100353574, 127486082, 127486083; cytochrome P450 family 2 subfamily C: CYP2C5, CYP2C2, CYP2C, CYP2C30, CYP2C14, CYP2C16, 100345193, 100346305, CYP2C1, CYP2C4, 100352031, 100353203, 100353460, 103351405; cytochrome P450 family 2 subfamily J: CYP2J2.
- 5,6-EET <=> 5,6-DHET. 5,6-EET + H2O <=> 5,6-DHET (R07111, EC 3.3.2.10). Catalysed by soluble epoxide hydrolase / lipid-phosphate phosphatase: EPHX2.
- Arachidonate <=> 8(S)-HPETE. Arachidonate + Oxygen <=> 8(S)-HPETE (R07053, EC 1.13.11.-). Catalysed by arachidonate 15-lipoxygenase (second type) / 8-lipoxygenase (S-type): ALOX15B (100342479).
- Prostaglandin H2 <=> Prostaglandin I2 (R02267, EC 5.3.99.4). Catalysed by prostacyclin synthase: PTGIS (103346149).
- Prostaglandin D2 <=> Prostaglandin H2. Prostaglandin H2 <=> Prostaglandin D2 (R02266, EC 5.3.99.2). Catalysed by prostaglandin-H2 D-isomerase: PTGDS (100009453); prostaglandin-H2 D-isomerase / glutathione transferase: HPGDS.
- Thromboxane A2 <=> Prostaglandin H2. Prostaglandin H2 <=> Thromboxane A2 (R02268, EC 5.3.99.5). Catalysed by thromboxane-A synthase: TBXAS1 (100339354).
- Nicotinamide-beta-riboside <=> Nicotinamide. Nicotinamide-beta-riboside + Orthophosphate <=> Nicotinamide + alpha-D-Ribose 1-phosphate (R02294, EC 2.4.2.1). Catalysed by purine-nucleoside phosphorylase: PNP.
- Nicotinamide-beta-riboside <=> Nicotinamide D-ribonucleotide. Nicotinamide D-ribonucleotide + H2O <=> Nicotinamide-beta-riboside + Orthophosphate (R02323, EC 3.1.3.5). Catalysed by 5'-nucleotidase: NT5C1A, NT5M, NT5C, NT5C2, NT5DC4, 100355797, 100356535; 5'-nucleotidase: NT5E.
- Nicotinamide D-ribonucleotide <=> NAD+. NAD+ + H2O <=> AMP + Nicotinamide D-ribonucleotide (R00103, EC 3.6.1.22, 3.6.1.9). Catalysed by ectonucleotide pyrophosphatase/phosphodiesterase family member 1/3: ENPP1, ENPP3; NAD+ diphosphatase: NUDT12, NUDT13, 127488945.
- Nicotinamide D-ribonucleotide <=> NAD+. ATP + Nicotinamide D-ribonucleotide <=> Diphosphate + NAD+ (R00137, EC 2.7.7.1, 2.7.7.18). Catalysed by nicotinamide mononucleotide adenylyltransferase: NMNAT3, NMNAT1, NMNAT2.
- Nicotinamide D-ribonucleotide <=> Nicotinamide. Nicotinamide D-ribonucleotide + Diphosphate <=> Nicotinamide + 5-Phospho-alpha-D-ribose 1-diphosphate (R01271, EC 2.4.2.12). Catalysed by nicotinamide phosphoribosyltransferase: NAMPT (100343645), 100358892.
- Nicotinamide-beta-riboside <=> Nicotinamide D-ribonucleotide. ATP + Nicotinamide-beta-riboside <=> ADP + Nicotinamide D-ribonucleotide (R02324, EC 2.7.1.22). Catalysed by nicotinamide/nicotinate riboside kinase: NMRK1, NMRK2.
- Bilirubin <=> Bilirubin beta-diglucuronide. 2 UDP-glucuronate + Bilirubin <=> 2 UDP + Bilirubin beta-diglucuronide (R02389, EC 2.4.1.17). Catalysed by glucuronosyltransferase: UGT2B14, UGT2C1, UGT1A7, UGT1-6, UGT1A3, UGT2B13, UGT2B16, 100338077, 100338508, 100339578, 100339835, 100340258, 100340513, 100340772, 100341030, 100341286, 100341802, 100342219, 100342469, 100342980, 100351592, 100357038, 100357464, 100357720, UGT2A1, 100359229, 103350786, 103352486, 108175380, 108175393, 108175477, 108175478, 108178122, 127482563, 127482767, 127490007.
- Bilirubin <=> Biliverdin. Bilirubin + NAD+ <=> Biliverdin + NADH + H+ (R02391, EC 1.3.1.24). Catalysed by biliverdin reductase: BLVRA (100346798); biliverdin reductase / flavin reductase: BLVRB (100340115).
- Bilirubin <=> Biliverdin. Bilirubin + NADP+ <=> Biliverdin + NADPH + H+ (R02393, EC 1.3.1.24). Catalysed by biliverdin reductase: BLVRA; biliverdin reductase / flavin reductase: BLVRB.
- Cysteamine <=> Hypotaurine. Cysteamine + Oxygen <=> Hypotaurine (R02467, EC 1.13.11.19). Catalysed by cysteamine dioxygenase: ADO (103351357).
- Deoxycytidine <=> Deoxyuridine. Deoxycytidine + H2O <=> Deoxyuridine + Ammonia (R02485, EC 3.5.4.5). Catalysed by cytidine deaminase: CDA; cytidine deaminase: CDADC1.
- Deoxyuridine <=> dUMP. ATP + Deoxyuridine <=> ADP + dUMP (R02099, EC 2.7.1.21). Catalysed by thymidine kinase: TK2, TK1.
- Deoxyuridine <=> dUMP. dUMP + H2O <=> Deoxyuridine + Orthophosphate (R02102, EC 3.1.3.5, 3.1.3.89). Catalysed by 5'-nucleotidase: NT5C1A, NT5M, NT5C, NT5C2, NT5DC4, 100355797, 100356535; 5'-deoxynucleotidase: HDDC2; 5'-nucleotidase: NT5E.
- Deoxyuridine <=> Uracil. Deoxyuridine + Orthophosphate <=> Uracil + 2-Deoxy-D-ribose 1-phosphate (R02484, EC 2.4.2.3, 2.4.2.4, 2.4.2.1). Catalysed by uridine phosphorylase: UPP2, UPP1; thymidine phosphorylase: TYMP; purine-nucleoside phosphorylase: PNP.
- (R)-Lactaldehyde <=> Methylglyoxal. (R)-Lactaldehyde + NAD+ <=> Methylglyoxal + NADH + H+ (R02527, EC 1.1.1.79). Catalysed by glyoxylate/hydroxypyruvate reductase: GRHPR.
- (R)-S-Lactoylglutathione <=> Methylglyoxal. (R)-S-Lactoylglutathione <=> Glutathione + Methylglyoxal (R02530, EC 4.4.1.5). Catalysed by lactoylglutathione lyase: GLO1 (100354439).
- Prostaglandin F2alpha <=> Prostaglandin E2. Prostaglandin F2alpha + NADP+ <=> Prostaglandin E2 + NADPH + H+ (R02581, EC 1.1.1.184, 1.1.1.189). Catalysed by carbonyl reductase 1: CBR1, 100344189, 100344439, 100344692, 100344949, 100345202, 100345459, 100345716, 100348029, 100348276; carbonyl reductase 2: 127485431; carbonyl reductase 3: CBR3 (100345975).
- Prostaglandin E2 <=> Prostaglandin H2. Prostaglandin H2 <=> Prostaglandin E2 (R02265, EC 5.3.99.3). Catalysed by microsomal prostaglandin-E synthase 2: PTGES2 (100353228); microsomal prostaglandin-E synthase 1: PTGES (100342171); cytosolic prostaglandin-E synthase: 100341668, PTGES3 (100345490), 100348008, 100349130, 100350315, 100351480, 100352257, 100355572, 127486028, PTGES3 (127491155).
- N-Trimethyl-2-aminoethylphosphonate <=> CMP-N-trimethyl-2-aminoethylphosphonate. CTP + N-Trimethyl-2-aminoethylphosphonate <=> Diphosphate + CMP-N-trimethyl-2-aminoethylphosphonate (R02590, EC 2.7.7.15). Catalysed by choline-phosphate cytidylyltransferase: PCYT1A, PCYT1B.
- CMP-N-trimethyl-2-aminoethylphosphonate <=> Diacylglyceryl-N-trimethyl-2-aminoethylphosphonate. CMP-N-trimethyl-2-aminoethylphosphonate + 1,2-Diacyl-sn-glycerol <=> CMP + Diacylglyceryl-N-trimethyl-2-aminoethylphosphonate (R04922, EC 2.7.8.2). Catalysed by diacylglycerol cholinephosphotransferase: CHPT1; choline/ethanolamine phosphotransferase: CEPT1.
- beta-D-Fructose 2,6-bisphosphate <=> beta-D-Fructose 6-phosphate. beta-D-Fructose 2,6-bisphosphate + H2O <=> beta-D-Fructose 6-phosphate + Orthophosphate (R02731, EC 3.1.3.46). Catalysed by 6-phosphofructo-2-kinase / fructose-2,6-biphosphatase 3: PFKFB3 (100350534); fructose-2,6-bisphosphatase: TIGAR (100342540).
- beta-D-Fructose 6-phosphate <=> alpha-D-Glucose 6-phosphate. alpha-D-Glucose 6-phosphate <=> beta-D-Fructose 6-phosphate (R02740, EC 5.3.1.9). Catalysed by glucose-6-phosphate isomerase: GPI.
- 2-Deoxy-D-ribose 1-phosphate <=> 2-Deoxy-D-ribose 5-phosphate (R02749, EC 5.4.2.7). Catalysed by phosphoglucomutase / phosphopentomutase: PGM2.
- 2-Deoxy-D-ribose 5-phosphate <=> D-Glyceraldehyde 3-phosphate. 2-Deoxy-D-ribose 5-phosphate <=> D-Glyceraldehyde 3-phosphate + Acetaldehyde (R01066, EC 4.1.2.4). Catalysed by deoxyribose-phosphate aldolase: DERA (100345419).
- 2-Deoxy-D-ribose 5-phosphate <=> Deoxyribose. 2-Deoxy-D-ribose 5-phosphate + ADP <=> Deoxyribose + ATP (R02750, EC 2.7.1.15). Catalysed by ribokinase: RBKS.
- 3-Oxoacyl-[acyl-carrier protein] <=> (3R)-3-Hydroxyacyl-[acyl-carrier protein]. (3R)-3-Hydroxyacyl-[acyl-carrier protein] + NADP+ <=> 3-Oxoacyl-[acyl-carrier protein] + NADPH + H+ (R02767, EC 1.1.1.-). Catalysed by carbonyl reductase 4 / 3-oxoacyl-[acyl-carrier protein] reductase beta subunit: CBR4.
- (3R)-3-Hydroxyacyl-[acyl-carrier protein] <=> trans-2,3-Dehydroacyl-[acyl-carrier protein]. (3R)-3-Hydroxyacyl-[acyl-carrier protein] <=> trans-2,3-Dehydroacyl-[acyl-carrier protein] + H2O (R10208, EC 4.2.1.-). Catalysed by 3-hydroxyacyl-thioester dehydratase, animal type: HTD2.
- P1,P4-Bis(5'-xanthosyl) tetraphosphate <=> XTP. P1,P4-Bis(5'-xanthosyl) tetraphosphate + H2O <=> XTP + Xanthosine 5'-phosphate (R02805, EC 3.6.1.17). Catalysed by bis(5'-nucleosidyl)-tetraphosphatase: NUDT2.
- XTP <=> Xanthosine 5'-phosphate. XTP + H2O <=> Xanthosine 5'-phosphate + Diphosphate (R02720, EC 3.6.1.66). Catalysed by XTP/dITP diphosphohydrolase: ITPA.
- 21-Deoxycortisol <=> Cortisol. 21-Deoxycortisol + [Reduced NADPH---hemoprotein reductase] + Oxygen <=> Cortisol + [Oxidized NADPH---hemoprotein reductase] + H2O (R02838, EC 1.14.14.16). Catalysed by steroid 21-monooxygenase: 100342636, 127488899.
- 5-Hydroxyindoleacetaldehyde <=> Serotonin. Serotonin + H2O + Oxygen <=> 5-Hydroxyindoleacetaldehyde + Ammonia + Hydrogen peroxide (R02908, EC 1.4.3.4). Catalysed by monoamine oxidase: MAOA, MAOB.
- Pantetheine <=> Pantetheine 4'-phosphate. ATP + Pantetheine <=> ADP + Pantetheine 4'-phosphate (R02971, EC 2.7.1.33). Catalysed by type II pantothenate kinase: PANK1, PANK3, PANK2.
- Pantetheine <=> Pantothenate. Pantetheine + H2O <=> Pantothenate + Cysteamine (R02973, EC 3.5.1.92). Catalysed by pantetheine hydrolase: 100344919, VNN2 (100345689), VNN1 (100356303).
- Leukotriene B4 <=> Leukotriene A4. Leukotriene A4 + H2O <=> Leukotriene B4 (R03057, EC 3.3.2.6). Catalysed by leukotriene-A4 hydrolase: LTA4H (100357727).
- Leukotriene A4 <=> 5(S)-HPETE. 5(S)-HPETE <=> Leukotriene A4 + H2O (R03058, EC 1.13.11.34). Catalysed by arachidonate 5-lipoxygenase: ALOX5 (100341714).
- 5(S)-HPETE <=> Arachidonate. Arachidonate + Oxygen <=> 5(S)-HPETE (R01595, EC 1.13.11.34). Catalysed by arachidonate 5-lipoxygenase: ALOX5.
- Leukotriene C4 <=> Leukotriene A4. Leukotriene A4 + Glutathione <=> Leukotriene C4 (R03059, EC 4.4.1.20). Catalysed by leukotriene-C4 synthase: LTC4S (100341898).
- 3-Mercaptolactate <=> Mercaptopyruvate. 3-Mercaptolactate + NAD+ <=> Mercaptopyruvate + NADH + H+ (R03104, EC 1.1.1.27). Catalysed by L-lactate dehydrogenase: LDHB, LDHA, LDHAL6B, LDHC, 100351519, 100355262, 100358185, 127487657.
- N-Formyl-L-aspartate <=> L-Aspartate. N-Formyl-L-aspartate + H2O <=> Formate + L-Aspartate (R00526, EC 3.5.1.15). Catalysed by aspartoacylase: ASPA.
- 4-Trimethylammoniobutanal <=> 4-Trimethylammoniobutanoate. 4-Trimethylammoniobutanal + NAD+ + H2O <=> 4-Trimethylammoniobutanoate + NADH + H+ (R03283, EC 1.2.1.3, 1.2.1.47). Catalysed by aldehyde dehydrogenase (NAD+): ALDH2, ALDH3A2, ALDH16A1, ALDH1B1, 127486773; aldehyde dehydrogenase family 9 member A1: ALDH9A1; aldehyde dehydrogenase family 7 member A1: ALDH7A1.
- 4-Trimethylammoniobutanoate <=> Carnitine. 4-Trimethylammoniobutanoate + 2-Oxoglutarate + Oxygen <=> Carnitine + Succinate + CO2 (R02397, EC 1.14.11.1). Catalysed by gamma-butyrobetaine dioxygenase: BBOX1 (100356171).
- D-myo-Inositol 1,3-bisphosphate <=> Inositol 1-phosphate. D-myo-Inositol 1,3-bisphosphate + H2O <=> Inositol 1-phosphate + Orthophosphate (R03330, EC 3.1.3.64). Catalysed by myotubularin: MTM1.
- Protein lysine <=> Procollagen 5-hydroxy-L-lysine. Protein lysine + 2-Oxoglutarate + Oxygen <=> Procollagen 5-hydroxy-L-lysine + Succinate + CO2 (R03376, EC 1.14.11.4). Catalysed by procollagen-lysine,2-oxoglutarate 5-dioxygenase 1: 100340803, PLOD1 (100350364); procollagen-lysine,2-oxoglutarate 5-dioxygenase 2: PLOD2 (100340081); lysyl hydroxylase/galactosyltransferase/glucosyltransferase: PLOD3 (103345704).
- Procollagen 5-hydroxy-L-lysine <=> 5-(D-Galactosyloxy)-L-lysine-procollagen. UDP-alpha-D-galactose + Procollagen 5-hydroxy-L-lysine <=> UDP + 5-(D-Galactosyloxy)-L-lysine-procollagen (R03380, EC 2.4.1.50). Catalysed by collagen beta-1,O-galactosyltransferase: COLGALT2 (103346432), COLGALT1 (127486215); lysyl hydroxylase/galactosyltransferase/glucosyltransferase: PLOD3.
- L-Hydroxylysine <=> 5-Phosphooxy-L-lysine. GTP + L-Hydroxylysine <=> GDP + 5-Phosphooxy-L-lysine (R03378, EC 2.7.1.81). Catalysed by hydroxylysine kinase: HYKK (100338857).
- 5-Phosphooxy-L-lysine <=> L-2-Aminoadipate 6-semialdehyde. 5-Phosphooxy-L-lysine + H2O <=> L-2-Aminoadipate 6-semialdehyde + Ammonia + Orthophosphate (R10270, EC 4.2.3.134). Catalysed by 5-phosphonooxy-L-lysine phospho-lyase: PHYKPL (100338220).
- 1-(1-Alkenyl)-sn-glycero-3-phosphoethanolamine <=> sn-Glycero-3-phosphoethanolamine. 1-(1-Alkenyl)-sn-glycero-3-phosphoethanolamine + H2O <=> Aldehyde + sn-Glycero-3-phosphoethanolamine (R03415, EC 3.3.2.2). Catalysed by alkenylglycerophosphocholine hydrolase: TMEM86A (100343684), TMEM86B (100354255).
- N6,N6,N6-Trimethyl-L-lysine <=> (3S)-3-Hydroxy-N6,N6,N6-trimethyl-L-lysine. N6,N6,N6-Trimethyl-L-lysine + 2-Oxoglutarate + Oxygen <=> (3S)-3-Hydroxy-N6,N6,N6-trimethyl-L-lysine + Succinate + CO2 (R03451, EC 1.14.11.8). Catalysed by trimethyllysine dioxygenase: TMLHE (100338782).
- 1D-myo-Inositol 3,4,5,6-tetrakisphosphate <=> 1D-myo-Inositol 1,3,4,5,6-pentakisphosphate. ATP + 1D-myo-Inositol 3,4,5,6-tetrakisphosphate <=> ADP + 1D-myo-Inositol 1,3,4,5,6-pentakisphosphate (R03479, EC 2.7.1.134). Catalysed by inositol-1,3,4-trisphosphate 5/6-kinase / inositol-tetrakisphosphate 1-kinase: ITPK1.
- Phylloquinone <=> Vitamin K1 epoxide. Phylloquinone + Oxidized dithiothreitol + H2O <=> Vitamin K1 epoxide + Dithiothreitol (R03511, EC 1.17.4.4). Catalysed by vitamin-K-epoxide reductase (warfarin-sensitive): VKORC1L1 (100348035), VKORC1 (100352876).
- Vitamin K1 epoxide <=> Phylloquinol. Gla protein + Vitamin K1 epoxide + H2O <=> Gla protein precursor + Phylloquinol + CO2 + Oxygen (R05144, EC 4.1.1.90). Catalysed by vitamin K-dependent gamma-carboxylase: GGCX (100346091).
- 2-Hydroxyglutarate <=> 2-Oxoglutarate. 2-Hydroxyglutarate + FAD <=> 2-Oxoglutarate + FADH2 (R03534, EC 1.1.99.2). Catalysed by 2-hydroxyglutarate dehydrogenase: 100343830, L2HGDH (100350193).
- Carbamate <=> Carbamoyl phosphate. ATP + Carbamate <=> ADP + Carbamoyl phosphate (R01395, EC 6.3.5.5). Catalysed by carbamoyl-phosphate synthase / aspartate carbamoyltransferase / dihydroorotase: CAD.
- L-Selenocysteine <=> L-Alanine + Hydrogen selenide. L-Selenocysteine + Reduced acceptor <=> Hydrogen selenide + L-Alanine + Acceptor (R03599, EC 4.4.1.16). Catalysed by selenocysteine lyase: SCLY (100348454), 100352639.
- Hydrogen selenide <=> Selenophosphoric acid. ATP + Hydrogen selenide + H2O <=> AMP + Selenophosphoric acid + Orthophosphate (R03595, EC 2.7.9.3). Catalysed by selenide, water dikinase: SEPHS1 (100340261), SEPHS2 (100344522).
- Selenophosphoric acid <=> L-Selenocysteinyl-tRNA(Sec). O-Phosphoseryl-tRNA(Sec) + Selenophosphoric acid + H2O <=> L-Selenocysteinyl-tRNA(Sec) + 2 Orthophosphate (R08224, EC 2.9.1.2). Catalysed by O-phospho-L-seryl-tRNASec:L-selenocysteinyl-tRNA synthase: SEPSECS (100349983).
- (9Z,11E)-(13S)-13-Hydroperoxyoctadeca-9,11-dienoic acid <=> Linoleate. Linoleate + Oxygen <=> (9Z,11E)-(13S)-13-Hydroperoxyoctadeca-9,11-dienoic acid (R03626, EC 1.13.11.33). Catalysed by arachidonate 15-lipoxygenase: ALOX15 (100009114), ALOX12 (100271999).
- Linoleate <=> Phosphatidylcholine. Phosphatidylcholine + H2O <=> 1-Acyl-sn-glycero-3-phosphocholine + Linoleate (R07064, EC 3.1.1.4). Catalysed by secretory phospholipase A2: PLA2G3, PLA2G12B, PLA2G10, 100341937, PLA2G2C, PLA2G2F, PLA2G2D, PLA2G5, 100343913, 100344166, 100344421, PLA2G1B, 100351425, PLA2G2E, PLA2G12A; phospholipase B1, membrane-associated: PLB1; cytosolic phospholipase A2: PLA2G4A, PLA2G4F, PLA2G4D, PLA2G4E, PLA2G4C, PLA2G4B; calcium-independent phospholipase A2: PLA2G6, 127490931; HRAS-like suppressor 3: PLAAT3, HRASLS2.
- Glutaminyl-tRNA <=> L-Glutamine. ATP + L-Glutamine + tRNA(Gln) <=> AMP + Diphosphate + Glutaminyl-tRNA (R03652, EC 6.1.1.18). Catalysed by glutaminyl-tRNA synthetase: QARS1 (100356811).
- L-Dopachrome <=> 5,6-Dihydroxyindole-2-carboxylate (R03673, EC 5.3.3.12). Catalysed by dopachrome tautomerase: DCT (100353923).
